# Steroid degradation - Mycobacterium tuberculosis variant bovis BCG ATCC 35743
KEGG pathway mbx00984
Organism: Mycobacterium tuberculosis variant bovis BCG ATCC 35743 (Prokaryotes > Bacteria > Actinomycetota > Mycobacterium)
Derived from the reference map by orthology, which does not show that the pathway is active here.
Only part of this genome's gene assignments is listed here.
Class: Metabolism > Xenobiotics biodegradation and metabolism

[Reactions]
- Cholesterol => Cholest-4-en-3-one. Cholesterol + Oxygen <=> Cholest-4-en-3-one + Hydrogen peroxide (R01459, EC 1.1.3.6). Catalysed by cholesterol oxidase: BCGT_3281.
- Cholest-4-en-3-one => Delta4-Dafachronic acid. Cholest-4-en-3-one + 6 Reduced ferredoxin + 6 H+ + 3 Oxygen <=> Delta4-Dafachronic acid + 6 Oxidized ferredoxin + 4 H2O (R11357, EC 1.14.15.29). Catalysed by cholest-4-en-3-one 26-monooxygenase: BCGT_3411.
- Androstenedione => Androsta-1,4-diene-3,17-dione. Androstenedione + Acceptor <=> Androsta-1,4-diene-3,17-dione + Reduced acceptor (R09884, EC 1.3.99.4). Catalysed by 3-oxosteroid 1-dehydrogenase: BCGT_3403.
- Androsta-1,4-diene-3,17-dione => 9alpha-Hydroxyandrosta-1,4-diene-3,17-dione. Androsta-1,4-diene-3,17-dione + 2 Reduced ferredoxin + 2 H+ + Oxygen <=> 9alpha-Hydroxyandrosta-1,4-diene-3,17-dione + 2 Oxidized ferredoxin + H2O (R09860, EC 1.14.15.30). Catalysed by 3-ketosteroid 9alpha-monooxygenase subunit A: BCGT_3389; 3-ketosteroid 9alpha-monooxygenase subunit B: BCGT_3438.
- 3-Hydroxy-9,10-secoandrosta-1,3,5(10)-triene-9,17-dione => 3,4-Dihydroxy-9,10-secoandrosta-1,3,5(10)-triene-9,17-dione. 3-Hydroxy-9,10-secoandrosta-1,3,5(10)-triene-9,17-dione + Reduced FMN + Oxygen <=> 3,4-Dihydroxy-9,10-secoandrosta-1,3,5(10)-triene-9,17-dione + FMN + H2O (R09819, EC 1.14.14.12). Catalysed by 3-hydroxy-9,10-secoandrosta-1,3,5(10)-triene-9,17-dione monooxygenase: BCGT_3437; 3-hydroxy-9,10-secoandrosta-1,3,5(10)-triene-9,17-dione monooxygenase reductase component: BCGT_3434.
- 3,4-Dihydroxy-9,10-secoandrosta-1,3,5(10)-triene-9,17-dione => 3-Hydroxy-5,9,17-trioxo-4,5:9,10-disecoandrosta-1(10),2-dien-4-oate. 3,4-Dihydroxy-9,10-secoandrosta-1,3,5(10)-triene-9,17-dione + Oxygen <=> 3-Hydroxy-5,9,17-trioxo-4,5:9,10-disecoandrosta-1(10),2-dien-4-oate (R04597, EC 1.13.11.25). Catalysed by 3,4-dihydroxy-9,10-secoandrosta-1,3,5(10)-triene-9,17-dione 4,5-dioxygenase: BCGT_3435.
- 3-Hydroxy-5,9,17-trioxo-4,5:9,10-disecoandrosta-1(10),2-dien-4-oate => 3-[(3aS,4S,7aS)-7a-Methyl-1,5-dioxo-octahydro-1H-inden-4-yl]propanoate. 3-Hydroxy-5,9,17-trioxo-4,5:9,10-disecoandrosta-1(10),2-dien-4-oate + H2O <=> 3-[(3aS,4S,7aS)-7a-Methyl-1,5-dioxo-octahydro-1H-inden-4-yl]propanoate + (2Z,4Z)-2-Hydroxyhexa-2,4-dienoate (R09883, EC 3.7.1.17). Catalysed by 4,5:9,10-diseco-3-hydroxy-5,9,17-trioxoandrosta-1(10),2-diene-4-oate hydrolase: BCGT_3436.
- 3-[(3aS,4S,7aS)-7a-Methyl-1,5-dioxo-octahydro-1H-inden-4-yl]propanoate => 3-[(3aS,4S,7aS)-7a-Methyl-1,5-dioxo-octahydro-1H-inden-4-yl]propanoyl-CoA. ATP + 3-[(3aS,4S,7aS)-7a-Methyl-1,5-dioxo-octahydro-1H-inden-4-yl]propanoate + CoA <=> AMP + Diphosphate + 3-[(3aS,4S,7aS)-7a-Methyl-1,5-dioxo-octahydro-1H-inden-4-yl]propanoyl-CoA (R10769, EC 6.2.1.41). Catalysed by HIP---CoA ligase: BCGT_3427.
- 3-[(3aS,4S,7aS)-7a-Methyl-1,5-dioxo-octahydro-1H-inden-4-yl]propanoyl-CoA <=> 3-[(3aS,4S,5R,7aS)-5-Hydroxy-7a-methyl-1-oxooctahydro-1H-inden-4-yl]propanoyl-CoA (R13475, EC 1.1.-.-). Catalysed by hydroxylacyl dehydrogenase: BCGT_3425.
- 3-[(3aS,4S,5R,7aS)-5-Hydroxy-7a-methyl-1-oxooctahydro-1H-inden-4-yl]propanoyl-CoA => (2E)-3-[(3aS,4S,5R,7aS)-5-Hydroxy-7a-methyl-1-oxooctahydro-1H-inden-4-yl]prop-2-enoyl-CoA. 3-[(3aS,4S,5R,7aS)-5-Hydroxy-7a-methyl-1-oxooctahydro-1H-inden-4-yl]propanoyl-CoA + Acceptor <=> (2E)-3-[(3aS,4S,5R,7aS)-5-Hydroxy-7a-methyl-1-oxooctahydro-1H-inden-4-yl]prop-2-enoyl-CoA + Reduced acceptor (R13476, EC 1.3.99.-). Catalysed by 5OH-HIP-CoA dehydrogenase: BCGT_3430.
- (2E)-3-[(3aS,4S,5R,7aS)-5-Hydroxy-7a-methyl-1-oxooctahydro-1H-inden-4-yl]prop-2-enoyl-CoA => 3-[(3aS,4S,5R,7aS)-5-Hydroxy-7a-methyl-1-oxooctahydro-1H-inden-4-yl]-3-hydroxypropanoyl-CoA. (2E)-3-[(3aS,4S,5R,7aS)-5-Hydroxy-7a-methyl-1-oxooctahydro-1H-inden-4-yl]prop-2-enoyl-CoA + H2O <=> 3-[(3aS,4S,5R,7aS)-5-Hydroxy-7a-methyl-1-oxooctahydro-1H-inden-4-yl]-3-hydroxypropanoyl-CoA (R13477, EC 4.2.1.-). Catalysed by enoyl-CoA hydratase: BCGT_3931.
- 3-[(3aS,4S,5R,7aS)-5-Hydroxy-7a-methyl-1-oxooctahydro-1H-inden-4-yl]-3-hydroxypropanoyl-CoA <=> 3-[(3aS,4S,5R,7aS)-5-Hydroxy-7a-methyl-1-oxooctahydro-1H-inden-4-yl]-3-oxopropanoyl-CoA (R13478). Catalysed by 3-hydroxyl acyl-CoA dehydrogenase: BCGT_3414.
- 3-[(3aS,4S,5R,7aS)-5-Hydroxy-7a-methyl-1-oxooctahydro-1H-inden-4-yl]-3-oxopropanoyl-CoA => Acetyl-CoA + (3aS,4S,5R,7aS)-5-Hydroxy-7a-methyl-1-oxooctahydro-1H-indene-4-carboxyl-CoA. 3-[(3aS,4S,5R,7aS)-5-Hydroxy-7a-methyl-1-oxooctahydro-1H-inden-4-yl]-3-oxopropanoyl-CoA + CoA <=> (3aS,4S,5R,7aS)-5-Hydroxy-7a-methyl-1-oxooctahydro-1H-indene-4-carboxyl-CoA + Acetyl-CoA (R13479, EC 2.3.1.16). Catalysed by acetyl-CoA acyltransferase: BCGT_2621.
- (3aS,4S,5R,7aS)-5-Hydroxy-7a-methyl-1-oxooctahydro-1H-indene-4-carboxyl-CoA <=> (7aS)-7a-Methyl-1,5-dioxo-2,3,5,6,7,7a-hexahydro-1H-indene-4-carboxyl-CoA (R13480). Catalysed by hydroxylacyl dehydrogenase: BCGT_3425; acyl-CoA dehydrogenase: BCGT_3419.
- (7aS)-7a-Methyl-1,5-dioxo-2,3,5,6,7,7a-hexahydro-1H-indene-4-carboxyl-CoA => (3R)-2-(2-carboxyethyl)-3-methyl-6-oxocyclohex-1-ene-1-carboxyl-CoA. (7aS)-7a-Methyl-1,5-dioxo-2,3,5,6,7,7a-hexahydro-1H-indene-4-carboxyl-CoA + H2O <=> (3R)-2-(2-carboxyethyl)-3-methyl-6-oxocyclohex-1-ene-1-carboxyl-CoA (R13481, EC 4.1.-.-). Catalysed by HIEC-CoA hydrolase: BCGT_3416.
- (3R)-2-(2-carboxyethyl)-3-methyl-6-oxocyclohex-1-ene-1-carboxyl-CoA => 9-Carboxy-6-methyl-3,7-dioxononanoyl-CoA. (3R)-2-(2-carboxyethyl)-3-methyl-6-oxocyclohex-1-ene-1-carboxyl-CoA + H2O <=> 9-Carboxy-6-methyl-3,7-dioxononanoyl-CoA (R13482, EC 4.1.-.-). Catalysed by COCHEA-CoA hydrolase alpha subunit: BCGT_3417; COCHEA-CoA hydrolase beta subunit: BCGT_3418.
- 9-Carboxy-6-methyl-3,7-dioxononanoyl-CoA => Acetyl-CoA + 7-Carboxy-4-methyl-5-oxoheptanoyl-CoA. 9-Carboxy-6-methyl-3,7-dioxononanoyl-CoA + CoA <=> 7-Carboxy-4-methyl-5-oxoheptanoyl-CoA + Acetyl-CoA (R13483, EC 2.3.1.16). Catalysed by acetyl-CoA acyltransferase: BCGT_2621.
- 7-Carboxy-4-methyl-5-oxoheptanoyl-CoA => (2E)-7-Carboxy-4-methyl-5-oxohept-2-enoyl-CoA. 7-Carboxy-4-methyl-5-oxoheptanoyl-CoA + Acceptor <=> (2E)-7-Carboxy-4-methyl-5-oxohept-2-enoyl-CoA + Reduced acceptor (R13484, EC 1.3.99.-). Catalysed by acyl-CoA dehydrogenase: BCGT_3428.
- (2E)-7-Carboxy-4-methyl-5-oxohept-2-enoyl-CoA => 7-Carboxy-3-hydroxy-4-methyl-5-oxoheptanoyl-CoA. (2E)-7-Carboxy-4-methyl-5-oxohept-2-enoyl-CoA + H2O <=> 7-Carboxy-3-hydroxy-4-methyl-5-oxoheptanoyl-CoA (R13485, EC 4.2.1.-). Catalysed by enoyl-CoA hydratase: BCGT_1766.
- (25S)-3-Oxocholest-4-en-26-oyl-CoA => 3-Oxocholest-4,24-dien-26-oyl-CoA. (25S)-3-Oxocholest-4-en-26-oyl-CoA + Acceptor <=> 3-Oxocholest-4,24-dien-26-oyl-CoA + Reduced acceptor (R13463, EC 1.3.99.-). Catalysed by 3-oxocholest-4-en-26-oyl-CoA dehydrogenase beta subunit: BCGT_3369.
- Cholest-4-en-3-one => (25R)-3-Oxocholest-4-en-26-oate. Cholest-4-en-3-one + 6 Reduced [2Fe-2S] ferredoxin + 3 Oxygen <=> (25R)-3-Oxocholest-4-en-26-oate + 6 Oxidized [2Fe-2S] ferredoxin + 4 H2O (R11361, EC 1.14.15.28). Catalysed by cholest-4-en-3-one 26-monooxygenase: BCGT_3381.
- (25R)-3-Oxocholest-4-en-26-oyl-CoA <=> (25S)-3-Oxocholest-4-en-26-oyl-CoA (R13462, EC 5.1.99.4). Catalysed by alpha-methylacyl-CoA racemase: BCGT_0660, BCGT_0972.
- Cholesterol => Cholest-4-en-3-one. Cholesterol + NAD+ <=> Cholest-4-en-3-one + NADH + H+ (R09920, EC 1.1.1.145, 5.3.3.1). Catalysed by 3beta-hydroxy-Delta5-steroid dehydrogenase / steroid Delta-isomerase: BCGT_0934.
- 5-Androstene-3,17-dione <=> Androstenedione (R09955, EC 5.3.3.1). Catalysed by steroid Delta-isomerase: BCGT_0561.
- 3,24-Dioxocholest-4-en-26-oyl-CoA => Propanoyl-CoA + 3-Oxochol-4-en-24-oyl-CoA. 3,24-Dioxocholest-4-en-26-oyl-CoA + CoA <=> 3-Oxochol-4-en-24-oyl-CoA + Propanoyl-CoA (R13467, EC 2.3.1.16). Catalysed by acetyl-CoA acyltransferase: BCGT_2621.
- 3-Oxochol-4-en-24-oyl-CoA => 3-Oxochol-4,22-dien-24-oyl-CoA. 3-Oxochol-4-en-24-oyl-CoA + Acceptor <=> 3-Oxochol-4,22-dien-24-oyl-CoA + Reduced acceptor (R13468, EC 1.3.99.-). Catalysed by 3-oxochol-4-en-24-oyl-CoA dehydrogenase: BCGT_3440.
- 3,22-Dioxochol-4-en-24-oyl-CoA => Acetyl-CoA + 3-Oxopregnene-20-carboxyl-CoA. 3,22-Dioxochol-4-en-24-oyl-CoA + CoA <=> 3-Oxopregnene-20-carboxyl-CoA + Acetyl-CoA (R13471, EC 2.3.1.16). Catalysed by acetyl-CoA acyltransferase: BCGT_2621.
- 3-Oxopregnene-20-carboxyl-CoA => 3-Oxo-4,17-pregnadiene-20-carboxyl-CoA. 3-Oxopregnene-20-carboxyl-CoA + Acceptor <=> 3-Oxo-4,17-pregnadiene-20-carboxyl-CoA + Reduced acceptor (R13472). Catalysed by 3-oxo-4-pregnene-20-carboxyl-CoA dehydrogenase alpha subunit: BCGT_3410; 3-oxo-4-pregnene-20-carboxyl-CoA dehydrogenase beta subunit: BCGT_3409.
- 3-Oxo-4,17-pregnadiene-20-carboxyl-CoA => 17-Hydroxy-3-oxo-4-pregnene-20-carboxyl-CoA. 3-Oxo-4,17-pregnadiene-20-carboxyl-CoA + H2O <=> 17-Hydroxy-3-oxo-4-pregnene-20-carboxyl-CoA (R13473, EC 4.2.1.-). Catalysed by 3-oxo-4,17-pregnadiene-20-carboxyl-CoA hydratase alpha subunit: BCGT_3408; 3-oxo-4,17-pregnadiene-20-carboxyl-CoA hydratase beta subunit: BCGT_3407.
- 17-Hydroxy-3-oxo-4-pregnene-20-carboxyl-CoA => Propanoyl-CoA + Androstenedione. 17-Hydroxy-3-oxo-4-pregnene-20-carboxyl-CoA <=> Androstenedione + Propanoyl-CoA (R13474, EC 4.1.3.-). Catalysed by 17-hydroxy-3-oxo-4-pregnene-20-carboxyl-CoA lyase: BCGT_3406.
